# Peroxisome - Acinetobacter sp. TGL-Y2
KEGG pathway acv04146
Organism: Acinetobacter sp. TGL-Y2 (Prokaryotes > Bacteria > other Gammaproteobacteria > Acinetobacter)
Derived from the reference map by orthology, which does not show that the pathway is active here.
Class: Cellular Processes > Transport and catabolism

Peroxisomes are essential organelles that play a key role in redox signalling and lipid homeostasis. They contribute to many crucial metabolic processes such as fatty acid oxidation, biosynthesis of ether lipids and free radical detoxification. The biogenesis of peroxisomes starts with the early peroxins PEX3, PEX16 and PEX19 and proceeds via several steps. The import of membrane proteins into peroxisomes needs PEX19 for recognition, targeting and insertion via docking at PEX3. Matrix proteins in the cytosol are recognized by peroxisomal targeting signals (PTS) and transported to the docking complex at the peroxisomal membrane. Peroxisomes' deficiencies lead to severe and often fatal inherited peroxisomal disorders (PD). PDs are usually classified in two groups. The first group is disorders of peroxisome biogenesis which include Zellweger syndrome, and the second group is single peroxisomal enzyme deficiencies.

Genes
* AMD27_03140: carnitine dehydratase [K01796; EC 5.1.99.4]
* AMD27_00865: long-chain fatty acid--CoA ligase [K01897; EC 6.2.1.3]
* AMD27_05535: AMP-binding acetyl-CoA synthetase [K01897; EC 6.2.1.3]
* AMD27_14280: hypothetical protein [K01897; EC 6.2.1.3]
* AMD27_04915: NADH pyrophosphatase [K03426; EC 3.6.1.22]
* AMD27_10385: isocitrate dehydrogenase [K00031; EC 1.1.1.42]
* AMD27_05670: hydroxymethylglutaryl-CoA lyase [K01640; EC 4.1.3.4]
* AMD27_07610: hydroxymethylglutaryl-CoA lyase [K01640; EC 4.1.3.4]
* AMD27_01940: catalase [K03781; EC 1.11.1.6]
* katE (AMD27_07705): catalase HPII [K03781; EC 1.11.1.6]
* AMD27_15575: catalase [K03781; EC 1.11.1.6]
* AMD27_01775: superoxide dismutase [K04565; EC 1.15.1.1]
* AMD27_11195: superoxide dismutase [K04564; EC 1.15.1.1]
